TBhypo680 (joshamilton/Hamilton_acI_2017): genome-scale metabolic model of an organism or community that the file does not name
File TBhypo680.xml in the GitHub repository joshamilton/Hamilton_acI_2017.

The model has 484 reactions, 602 metabolites and 274 genes. Metabolites by compartment: cytosol 602.
The model file names no subsystems; reactions are grouped by the subsystem or pathway that their identifiers have in BiGG, VMH, KEGG or MetaCyc, so a group may be only a fragment of its pathway.

Subsystems (reactions, genes):
- Reactions with no subsystem: 165, 73
- Purine metabolism: 23, 15
- Fatty acid biosynthesis: 18, 6
- Glycine, serine and threonine metabolism: 16, 17
- Glycolysis / Gluconeogenesis: 15, 18
- Pyrimidine metabolism: 14, 15
- Phenylalanine, tyrosine and tryptophan biosynthesis: 13, 13
- Valine, leucine and isoleucine degradation: 12, 4
- Histidine metabolism: 11, 13
- Citrate cycle (TCA cycle): 10, 8
- Folate biosynthesis: 10, 6
- Arginine and proline metabolism: 10, 9
- Alanine, aspartate and glutamate metabolism: 9, 9
- Pentose phosphate pathway: 9, 10
- Pantothenate and CoA biosynthesis: 9, 6
- Terpenoid backbone biosynthesis: 9, 4
- Galactose metabolism: 9, 6
- Cysteine and methionine metabolism: 8, 10
- Valine, leucine and isoleucine biosynthesis: 8, 7
- Amino sugar and nucleotide sugar metabolism: 7, 7
- Nicotinate and nicotinamide metabolism: 7, 5
- Ubiquinone and other terpenoid-quinone biosynthesis: 6, 6
- Peptidoglycan biosynthesis: 6, 4
- Vitamin B6 metabolism: 6, 6
- One carbon pool by folate: 5, 5
- Glycerophospholipid metabolism: 4, 2
- Lysine biosynthesis: 4, 4
- Porphyrin and chlorophyll metabolism: 4, 5
- Streptomycin biosynthesis: 3, 3
- Carotenoid biosynthesis: 3, 1
- Fructose and mannose metabolism: 3, 4
- D-Glutamine and D-glutamate metabolism: 3, 3
- Propanoate metabolism: 3, 1
- Pyruvate metabolism: 3, 3
- Glycerolipid metabolism: 3, 5
- Pentose and glucuronate interconversions: 2, 2
- Phenylalanine metabolism: 2, 2
- Thiamine metabolism: 2, 2
- Methane metabolism: 2, 3
- D-Alanine metabolism: 2, 2
- Inositol phosphate metabolism: 2, 1
- Riboflavin metabolism: 2, 1
- Glyoxylate and dicarboxylate metabolism: 2, 1
- Carbon fixation in photosynthetic organisms: 2, 4
- Tryptophan metabolism: 2, 2
- long-chain fatty acid activation: 2, 1
- Starch and sucrose metabolism: 2, 4
- Lysine degradation: 1, 1
- pentose phosphate pathway (oxidative branch) I: 1, 1
- superpathway of chorismate metabolism: 1, 1
- beta-Alanine metabolism: 1, 1
- Butanoate metabolism: 1, 1
- Glutathione metabolism: 1, 4
- Tyrosine metabolism: 1, 1
- sedoheptulose bisphosphate bypass: 1, 1
- superpathway of histidine, purine, and pyrimidine biosynthesis: 1, 2
- aerobic respiration I (cytochrome c): 1, 2
- enterobacterial common antigen biosynthesis: 1, 2
- Carbon fixation pathways in prokaryotes: 1, 2